Terpenoid backbone biosynthesis - Klebsiella sp. LTGPAF-6F
KEGG pathway kll00900
Organism: Klebsiella sp. LTGPAF-6F (Prokaryotes > Bacteria > Enterobacteria > Klebsiella)
Projected from a reference pathway through KEGG orthologs, so not all of it need apply to this organism.
Class: Metabolism > Metabolism of terpenoids and polyketides

[C5 isoprenoid biosynthesis, non-mevalonate pathway (module M00096, complete in this genome)]
(1) D-Glyceraldehyde 3-phosphate + Pyruvate <=> 1-Deoxy-D-xylulose 5-phosphate. Pyruvate + D-Glyceraldehyde 3-phosphate <=> 1-Deoxy-D-xylulose 5-phosphate + CO2 (R05636, EC 2.2.1.7). Catalysed by 1-deoxy-D-xylulose-5-phosphate synthase: BJF97_06910.
(2) 1-Deoxy-D-xylulose 5-phosphate => 2-C-Methyl-D-erythritol 4-phosphate. 2-C-Methyl-D-erythritol 4-phosphate + NADP+ <=> 1-Deoxy-D-xylulose 5-phosphate + NADPH + H+ (R05688, EC 1.1.1.267). Catalysed by 1-deoxy-D-xylulose-5-phosphate reductoisomerase: BJF97_05740.
(3) 2-C-Methyl-D-erythritol 4-phosphate => 4-(Cytidine 5'-diphospho)-2-C-methyl-D-erythritol. 2-C-Methyl-D-erythritol 4-phosphate + CTP <=> 4-(Cytidine 5'-diphospho)-2-C-methyl-D-erythritol + Diphosphate (R05633, EC 2.7.7.60). Catalysed by 2-C-methyl-D-erythritol 4-phosphate cytidylyltransferase: BJF97_23300.
(4) 4-(Cytidine 5'-diphospho)-2-C-methyl-D-erythritol => 2-Phospho-4-(cytidine 5'-diphospho)-2-C-methyl-D-erythritol. 4-(Cytidine 5'-diphospho)-2-C-methyl-D-erythritol + ATP <=> 2-Phospho-4-(cytidine 5'-diphospho)-2-C-methyl-D-erythritol + ADP (R05634, EC 2.7.1.148). Catalysed by 4-diphosphocytidyl-2-C-methyl-D-erythritol kinase: BJF97_17390.
(5) 2-Phospho-4-(cytidine 5'-diphospho)-2-C-methyl-D-erythritol => 2-C-Methyl-D-erythritol 2,4-cyclodiphosphate. 2-Phospho-4-(cytidine 5'-diphospho)-2-C-methyl-D-erythritol <=> 2-C-Methyl-D-erythritol 2,4-cyclodiphosphate + CMP (R05637, EC 4.6.1.12). Catalysed by 2-C-methyl-D-erythritol 2,4-cyclodiphosphate synthase: BJF97_23295.
(6) 2-C-Methyl-D-erythritol 2,4-cyclodiphosphate => 1-Hydroxy-2-methyl-2-butenyl 4-diphosphate. 2-C-Methyl-D-erythritol 2,4-cyclodiphosphate + 2 Reduced ferredoxin <=> 1-Hydroxy-2-methyl-2-butenyl 4-diphosphate + H2O + 2 Oxidized ferredoxin (R08689, EC 1.17.7.1). Catalysed by (E)-4-hydroxy-3-methylbut-2-enyl-diphosphate synthase: BJF97_21470. Alternatively: 1-Hydroxy-2-methyl-2-butenyl 4-diphosphate + H2O + Oxidized flavodoxin <=> 2-C-Methyl-D-erythritol 2,4-cyclodiphosphate + Reduced flavodoxin (R10859, EC 1.17.7.3). Catalysed by (E)-4-hydroxy-3-methylbut-2-enyl-diphosphate synthase: BJF97_21470.
(7) 1-Hydroxy-2-methyl-2-butenyl 4-diphosphate => Isopentenyl diphosphate. 1-Hydroxy-2-methyl-2-butenyl 4-diphosphate + 2 Reduced ferredoxin + 2 H+ <=> Isopentenyl diphosphate + 2 Oxidized ferredoxin + H2O (R05884, EC 1.17.7.4). Catalysed by 4-hydroxy-3-methylbut-2-en-1-yl diphosphate reductase: BJF97_04830.
(8) Isopentenyl diphosphate <=> Dimethylallyl diphosphate (R01123, EC 5.3.3.2). Catalysed by isopentenyl-diphosphate Delta-isomerase: BJF97_24550.

[C10-C20 isoprenoid biosynthesis, bacteria (module M00364, complete in this genome)]
(1) Dimethylallyl diphosphate + Isopentenyl diphosphate => Geranyl diphosphate. Dimethylallyl diphosphate + Isopentenyl diphosphate <=> Diphosphate + Geranyl diphosphate (R01658, EC 2.5.1.1). Catalysed by farnesyl diphosphate synthase: BJF97_06915.
(2) Geranyl diphosphate + Isopentenyl diphosphate => trans,trans-Farnesyl diphosphate. Geranyl diphosphate + Isopentenyl diphosphate <=> Diphosphate + trans,trans-Farnesyl diphosphate (R02003, EC 2.5.1.10). Catalysed by farnesyl diphosphate synthase: BJF97_06915.
(3) trans,trans-Farnesyl diphosphate + Isopentenyl diphosphate => Geranylgeranyl diphosphate. Reaction R02061. No gene is listed for this step.

[Further reactions]
* Acetyl-CoA <=> Acetoacetyl-CoA. 2 Acetyl-CoA <=> CoA + Acetoacetyl-CoA (R00238, EC 2.3.1.9). Catalysed by acetyl-CoA C-acetyltransferase: BJF97_24070, BJF97_24285.
* trans-Anhydromevalonate 5-phosphate => Isopentenyl phosphate. trans-Anhydromevalonate 5-phosphate <=> Isopentenyl phosphate + CO2 (R12895, EC 4.1.1.126). Catalysed by flavin prenyltransferase: BJF97_20720, BJF97_23245, BJF97_24540.
* 1-Hydroxy-2-methyl-2-butenyl 4-diphosphate => Dimethylallyl diphosphate. Dimethylallyl diphosphate + 2 Oxidized ferredoxin + H2O <=> 1-Hydroxy-2-methyl-2-butenyl 4-diphosphate + 2 Reduced ferredoxin + 2 H+ (R08210, EC 1.17.7.4). Catalysed by 4-hydroxy-3-methylbut-2-en-1-yl diphosphate reductase: BJF97_04830.
* trans,trans-Farnesyl diphosphate => di-trans,poly-cis-Undecaprenyl diphosphate. trans,trans-Farnesyl diphosphate + 8 Isopentenyl diphosphate <=> di-trans,poly-cis-Undecaprenyl diphosphate + 8 Diphosphate (R06447, EC 2.5.1.31). Catalysed by undecaprenyl diphosphate synthase: BJF97_05745.
* trans,trans-Farnesyl diphosphate => all-trans-Octaprenyl diphosphate. trans,trans-Farnesyl diphosphate + 5 Isopentenyl diphosphate <=> all-trans-Octaprenyl diphosphate + 5 Diphosphate (R09248, EC 2.5.1.90). Catalysed by octaprenyl-diphosphate synthase: BJF97_25925.

[Modules complete in this genome]
* C10-C20 isoprenoid biosynthesis, bacteria (M00364)
* C5 isoprenoid biosynthesis, non-mevalonate pathway (M00096)
